Riboflavin metabolism - Yersinia ruckeri Big Creek 74 (serotype O2)
KEGG pathway yrb00740
Organism: Yersinia ruckeri Big Creek 74 (serotype O2) (Prokaryotes > Bacteria > Enterobacteria > Yersinia)
The steps and any description are KEGG's general ones. This genome's genes are matched to them by orthology.
Class: Metabolism > Metabolism of cofactors and vitamins

[Riboflavin biosynthesis, plants and bacteria, GTP => riboflavin/FMN/FAD (module M00125, complete in this genome)]
1) GTP => 2,5-Diamino-6-(5-phospho-D-ribosylamino)pyrimidin-4(3H)-one. GTP + 4 H2O <=> Formate + 2,5-Diamino-6-(5-phospho-D-ribosylamino)pyrimidin-4(3H)-one + 2 Orthophosphate (R00425, EC 3.5.4.25). Catalysed by GTP cyclohydrolase II: ribA (UGYR_01580).
2) 2,5-Diamino-6-(5-phospho-D-ribosylamino)pyrimidin-4(3H)-one => 5-Amino-6-(5'-phosphoribosylamino)uracil. 2,5-Diamino-6-(5-phospho-D-ribosylamino)pyrimidin-4(3H)-one + H2O <=> 5-Amino-6-(5'-phosphoribosylamino)uracil + Ammonia (R03459, EC 3.5.4.26). Catalysed by diaminohydroxyphosphoribosylaminopyrimidine deaminase / 5-amino-6-(5-phosphoribosylamino)uracil reductase: ribD (UGYR_14395).
3) 5-Amino-6-(5'-phosphoribosylamino)uracil => 5-Amino-6-(5'-phospho-D-ribitylamino)uracil. 5-Amino-6-(5'-phospho-D-ribitylamino)uracil + NADP+ <=> 5-Amino-6-(5'-phosphoribosylamino)uracil + NADPH + H+ (R03458, EC 1.1.1.193). Catalysed by diaminohydroxyphosphoribosylaminopyrimidine deaminase / 5-amino-6-(5-phosphoribosylamino)uracil reductase: ribD.
4) 5-Amino-6-(5'-phospho-D-ribitylamino)uracil => 5-Amino-6-(1-D-ribitylamino)uracil. 5-Amino-6-(5'-phospho-D-ribitylamino)uracil + H2O <=> 5-Amino-6-(1-D-ribitylamino)uracil + Orthophosphate (R07280, EC 3.1.3.104). Catalysed by FMN hydrolase / 5-amino-6-(5-phospho-D-ribitylamino)uracil phosphatase: UGYR_09275.
5) New starting compound: D-Ribulose 5-phosphate => L-3,4-Dihydroxybutan-2-one 4-phosphate. D-Ribulose 5-phosphate <=> L-3,4-Dihydroxybutan-2-one 4-phosphate + Formate (R07281, EC 4.1.99.12). Catalysed by 3,4-dihydroxy 2-butanone 4-phosphate synthase: ribB (UGYR_07670).
6) 5-Amino-6-(1-D-ribitylamino)uracil + L-3,4-Dihydroxybutan-2-one 4-phosphate => 6,7-Dimethyl-8-(D-ribityl)lumazine. 5-Amino-6-(1-D-ribitylamino)uracil + L-3,4-Dihydroxybutan-2-one 4-phosphate <=> 6,7-Dimethyl-8-(D-ribityl)lumazine + 2 H2O + Orthophosphate (R04457, EC 2.5.1.78). Catalysed by 6,7-dimethyl-8-ribityllumazine synthase: ribH (UGYR_14400).
7) 6,7-Dimethyl-8-(D-ribityl)lumazine => Riboflavin. 2 6,7-Dimethyl-8-(D-ribityl)lumazine <=> Riboflavin + 5-Amino-6-(1-D-ribitylamino)uracil (R00066, EC 2.5.1.9). Catalysed by riboflavin synthase: UGYR_02285.
8) Riboflavin => FMN. ATP + Riboflavin <=> ADP + FMN (R00549, EC 2.7.1.26). Catalysed by riboflavin kinase / FMN adenylyltransferase: UGYR_12915.
9) FMN => FAD. ATP + FMN <=> Diphosphate + FAD (R00161, EC 2.7.7.2). Catalysed by riboflavin kinase / FMN adenylyltransferase: UGYR_12915.

[Further reactions]
FMN => Riboflavin. FMN + H2O <=> Riboflavin + Orthophosphate (R00548, EC 3.1.3.102). Catalysed by FMN hydrolase / 5-amino-6-(5-phospho-D-ribitylamino)uracil phosphatase: UGYR_09275.
Riboflavin => Reduced riboflavin. Reduced riboflavin + NADP+ <=> Riboflavin + NADPH + H+ (R05707, EC 1.5.1.41). Catalysed by NAD(P)H-flavin reductase: fre (UGYR_08905).
FMN => Reduced FMN. Reduced FMN + NAD+ <=> FMN + NADH + H+ (R05705, EC 1.5.1.41). Catalysed by NAD(P)H-flavin reductase: fre.
Dimethylallyl phosphate + Reduced FMN => Prenylated FMNH2. Dimethylallyl phosphate + Reduced FMN <=> Prenylated FMNH2 + Orthophosphate (R11225, EC 2.5.1.129). Catalysed by flavin prenyltransferase: UGYR_04920.
Riboflavin => Reduced riboflavin. Reduced riboflavin + NAD+ <=> Riboflavin + NADH + H+ (R09750, EC 1.5.1.41). Catalysed by NAD(P)H-flavin reductase: fre.
Dimethylallyl diphosphate => Dimethylallyl phosphate. Dimethylallyl diphosphate + H2O <=> Dimethylallyl phosphate + Orthophosphate (R12896, EC 3.6.1.-). Catalysed by ADP-ribose diphosphatase: nudF (UGYR_07645); phosphatase NudJ: UGYR_00430.

[Modules complete in this genome]
Riboflavin biosynthesis, plants and bacteria, GTP => riboflavin/FMN/FAD (M00125)
